SR (SysBioChalmers/EnzymeConstrained_humanModels): Propanoate metabolism
Organism: Homo sapiens
13 reactions and 31 genes.

1. HMR_0153, EC 6.2.1.17, 6.2.1.1, 3.1.2.2
   ATP + CoA + propanoate -> AMP + PPi + propanoyl-CoA  (cytosol)
   Genes: ACSS2 or ACSS1
   Evidence: PMID 11013297, 10843999, 11150295, 1924964, 2009071, 7341659

2. HMR_4331, EC 6.2.1.17, 6.2.1.1
   AMP + H+ + propanoyl-CoA <-> CoA + propinol adenylate  (cytosol)
   Genes: ACSS2 or ACSS1
   Evidence: PMID 10843999, 1924964, 2009071, 2884217, 7341659

3. HMR_3800, EC 1.2.7.2
   2-oxobutyrate + CoA + NAD+ -> CO2 + NADH + propanoyl-CoA  (mitochondria)
   Genes: BCKDHB and DLD and DBT and BCKDHA
   Evidence: PMID 2649080, 283398, 3718468, 9381974

4. HMR_3212, EC 1.3.99.3
   FAD + propanoyl-CoA -> acrylyl-CoA + FADH2  (mitochondria)
   Genes: ACAD10 or ACADM or ACADS or ACAD8 or ACAD9 or ACADSB or ACAD11

5. HMR_3797, EC 6.2.1.17
   AMP + PPi + propanoyl-CoA <-> ATP + CoA + propanoate  (mitochondria)
   Genes: ACSS2 or ACSS1
   Evidence: PMID 10843999, 11150295, 1924964, 2009071, 7341659

6. HMR_4460, EC 6.2.1.1, 6.2.1.17
   ATP + H+ + propanoate <-> PPi + propinol adenylate  (mitochondria)
   Genes: ACSS2 or ACSS1
   Evidence: PMID 10843999, 1924964, 2009071, 2884217, 7341659

7. Formation of 2-Methyl-3-Oxo-Valeryl Coa (2M3OVCOAm), EC 2.3.1.9
   2 propanoyl-CoA <-> CoA + 2-Methyl-3-Oxo-Valeryl Coenzyme A  (mitochondria)
   Genes: ACAT1

8. HMR_4459, EC 6.2.1.1, 6.2.1.17
   ATP + H+ + propanoate -> PPi + propinol adenylate  (cytosol)
   Genes: ACSS2 or ACSS1
   Evidence: PMID 10843999, 1924964, 2009071, 2884217, 7341659

9. HMR_4741, EC 3.1.2.4
   3-hydroxypropionyl-CoA + H2O -> CoA + H+ + hydracrylate  (mitochondria)
   Genes: HIBCH
   Evidence: PMID 10989434, 8188708, 8824301

10. HMR_4497, EC 1.1.1.59
   hydracrylate + NAD+ -> 3-oxopropanoate + H+ + NADH  (mitochondria)
   Genes: DHCR24
   Evidence: PMID 13672942

11. HMR_4282, EC 1.2.1.18, 1.2.1.27
   3-oxopropanoate + CoA + NAD+ -> acetyl-CoA + CO2 + NADH  (mitochondria)
   Genes: ALDH6A1
   Evidence: PMID 10989432, 1527093, 2768248, 4285894

12. HMR 9804 (HMR_9804), EC 1.1.1.-
   3-hydroxypropionyl-CoA + NADP+ <-> H+ + NADPH + 3-oxopropionyl-CoA  (mitochondria)
   Genes: HSD3B7 or HTATIP2 or RDH10 or CBR4 or CTBP1 or RDH13 or BDH2 or HSD11B1L or WWOX or AKR1C1 or ADH5 or HSD17B11 or HSD17B8 or RDH14

13. Acetate Coenzyme A Ligase (ADP-Forming) (ACCOAL), EC 6.2.1.13
   ATP + CoA + propanoate -> ADP + Pi + propanoyl-CoA  (cytosol)
   Genes: ACSS2
   Evidence: PMID 10843999

Genes: ACSS2, ACSS1, ACAD10, ACADM, ACADS, ACAD8, ACAD9, ACADSB, ACAD11, BCKDHB, DLD, DBT, BCKDHA, ALDH6A1, DHCR24, HIBCH, HSD3B7, HTATIP2, RDH10, CBR4, CTBP1, RDH13, BDH2, HSD11B1L, WWOX, AKR1C1, ADH5, HSD17B11, HSD17B8, RDH14, ACAT1